Pantothenate and CoA biosynthesis in Terriglobus roseus DSM 18391
Subsystem of KBase model GCF_000265425.1, a genome-scale metabolic model of Terriglobus roseus DSM 18391. It holds 11 reactions and 10 genes.
The model file names no subsystems; reactions are grouped by the subsystem or pathway that their identifiers have in BiGG, VMH, KEGG or MetaCyc, so a group may be only a fragment of its pathway.

- CoA + apo-ACP ⇌ Adenosine 3-5-bisphosphate + ACP in the cytosol. CoA:apo-[acyl-carrier-protein] pantetheinephosphotransferase (EC 2.7.8.-, 2.7.8.7), encoded by TERRO_RS04365.
- ATP + PAN ⇌ ADP + H+ + 4-phosphopantothenate in the cytosol. ATP:pantothenate 4'-phosphotransferase (EC 2.7.1.33), encoded by TERRO_RS04965.
- CTP + L-Cysteine + 4-phosphopantothenate → PPi + CMP + 2 H+ + (R)-4'-Phosphopantothenoyl-L-cysteine in the cytosol. (R)-4'-Phosphopantothenate:L-cysteine ligase (EC 6.3.2.5), encoded by TERRO_RS14160.
- H+ + (R)-4'-Phosphopantothenoyl-L-cysteine → CO2 + Phosphopantetheine in the cytosol. N-[(R)-4'-Phosphopantothenoyl]-L-cysteine carboxy-lyase (EC 4.1.1.36), encoded by TERRO_RS14160.
- ATP + Phosphopantetheine ⇌ PPi + Dephospho-CoA in the cytosol. ATP:pantetheine-4'-phosphate adenylyltransferase (EC 2.7.7.3), encoded by TERRO_RS18635.
- ATP + Dephospho-CoA → ADP + CoA + H+ in the cytosol. ATP:dephospho-CoA 3'-phosphotransferase (EC 2.7.1.24), encoded by TERRO_RS04825.
- ATP + L-Cysteine + 4-phosphopantothenate → PPi + AMP + 2 H+ + (R)-4'-Phosphopantothenoyl-L-cysteine in the cytosol. (R)-4'-Phosphopantothenate:L-cysteine ligase (EC 6.3.2.5, 6.3.2.51), encoded by TERRO_RS14160.
- NADP + Pantoate ⇌ NADPH + H+ + 2-Dehydropantoate in the cytosol. (R)-Pantoate:NADP+ 2-oxidoreductase (EC 1.1.1.169), encoded by TERRO_RS17130 or TERRO_RS04520.
- H2O + 3-Methyl-2-oxobutanoate + 5-10-Methylenetetrahydrofolate ⇌ Tetrahydrofolate + 2-Dehydropantoate in the cytosol. 5,10-Methylenetetrahydrofolate:3-methyl-2-oxobutanoate hydroxymethyltransferase (EC 2.1.2.11), encoded by TERRO_RS14170.
- NADPH + H+ + ALCTT ⇌ NADP + 2,3-Dihydroxy-isovalerate in the cytosol. 2,3-Dihydroxy-3-methylbutanoate:NADP+ oxidoreductase (isomerizing) (EC 1.1.1.86), encoded by TERRO_RS17130.
- 2,3-Dihydroxy-isovalerate → H2O + 3-Methyl-2-oxobutanoate in the cytosol. 2,3-Dihydroxy-3-methylbutanoate hydro-lyase (EC 4.2.1.9), encoded by TERRO_RS13695 and TERRO_RS17105.

Genes: TERRO_RS14160, TERRO_RS13695, TERRO_RS17105, TERRO_RS04825, TERRO_RS18635, TERRO_RS04365, TERRO_RS04965, TERRO_RS17130, TERRO_RS04520, TERRO_RS14170